Pathway: beta-Alanine metabolism - Klebsiella pneumoniae subsp. pneumoniae KPNIH29
KEGG pathway kpv00410
Organism: Klebsiella pneumoniae subsp. pneumoniae KPNIH29 (Prokaryotes > Bacteria > Enterobacteria > Klebsiella)
Genes are placed on KEGG's reference pathway by orthology. The organism may not use every step.
Only part of this genome's gene assignments is listed here.
Class: Metabolism > Metabolism of other amino acids

[Reactions]
  Propenoyl-CoA <=> 3-Hydroxypropionyl-CoA. 3-Hydroxypropionyl-CoA <=> Propenoyl-CoA + H2O (R03045, EC 4.2.1.17). Catalysed by enoyl-CoA hydratase: KPNIH29_11800; 3-hydroxyacyl-CoA dehydrogenase / enoyl-CoA hydratase / 3-hydroxybutyryl-CoA epimerase: fadJ (KPNIH29_18930); 3-hydroxyacyl-CoA dehydrogenase / enoyl-CoA hydratase / 3-hydroxybutyryl-CoA epimerase / enoyl-CoA isomerase: fadB (KPNIH29_00975).
  3-Oxopropanoate => Acetyl-CoA. 3-Oxopropanoate + CoA + NAD+ <=> Acetyl-CoA + CO2 + NADH + H+ (R00705, EC 1.2.1.18, 1.2.1.27). Catalysed by malonate-semialdehyde dehydrogenase (acetylating) / methylmalonate-semialdehyde dehydrogenase: KPNIH29_02775.
  3-Oxopropanoate => Acetyl-CoA. 3-Oxopropanoate + CoA + NADP+ <=> Acetyl-CoA + CO2 + NADPH + H+ (R00706, EC 1.2.1.18). Catalysed by malonate-semialdehyde dehydrogenase (acetylating) / methylmalonate-semialdehyde dehydrogenase: KPNIH29_02775.
  beta-Alanine <=> 3-Oxopropanoate. beta-Alanine + 2-Oxoglutarate <=> 3-Oxopropanoate + L-Glutamate (R00908, EC 2.6.1.19, 2.6.1.55). Catalysed by 4-aminobutyrate aminotransferase: KPNIH29_24660; 4-aminobutyrate aminotransferase / (S)-3-amino-2-methylpropionate transaminase / 5-aminovalerate transaminase: KPNIH29_05150; taurine---2-oxoglutarate transaminase: KPNIH29_07215.
  beta-Alanine => Pantothenate. ATP + (R)-Pantoate + beta-Alanine <=> AMP + Diphosphate + Pantothenate (R02473, EC 6.3.2.1). Catalysed by pantoate--beta-alanine ligase: panC (KPNIH29_04550).
  L-Aspartate => beta-Alanine. L-Aspartate <=> beta-Alanine + CO2 (R00489, EC 4.1.1.11). Catalysed by aspartate 1-decarboxylase: KPNIH29_04545.
  5,6-Dihydrouracil <=> 3-Ureidopropionate. 5,6-Dihydrouracil + H2O <=> 3-Ureidopropionate (R02269, EC 3.5.2.2). Catalysed by dihydropyrimidinase: KPNIH29_27420.
  3-Ureidopropionate <=> beta-Alanine. 3-Ureidopropionate + H2O <=> beta-Alanine + CO2 + Ammonia (R00905, EC 3.5.1.6). Catalysed by beta-ureidopropionase / N-carbamoyl-L-amino-acid hydrolase: KPNIH29_07170, KPNIH29_27415.
  4-Aminobutyraldehyde => 4-Aminobutanoate. 4-Aminobutyraldehyde + NAD+ + H2O <=> 4-Aminobutanoate + NADH + H+ (R02549, EC 1.2.1.19). Catalysed by aminobutyraldehyde dehydrogenase: KPNIH29_14530.
  1,3-Diaminopropane => 3-Aminopropanal. 1,3-Diaminopropane + Oxygen + H2O <=> 3-Aminopropanal + Ammonia + Hydrogen peroxide (R03139, EC 1.4.3.21). Catalysed by primary-amine oxidase: tynA (KPNIH29_11765).
